One subsystem of 4E07 (sirno/niche_expansion_data), a genome-scale metabolic model of an organism or community that the file does not name: 4 reactions and 3 genes.
The model file names no subsystems; reactions are grouped by the subsystem or pathway that their identifiers have in BiGG, VMH, KEGG or MetaCyc, so a group may be only a fragment of its pathway.

- DAMP + DATP <-> 2 DADP in the cytosol. Adenylate kinase (d form), encoded by SEED_fig_1060_8_peg_3479.
- CMP + CTP <-> 2 CDP in the cytosol. Adenylate kinase, encoded by SEED_fig_1060_8_peg_4328.
- CTP + DCMP <-> CDP + DCDP in the cytosol. Adenylate kinase, encoded by SEED_fig_1060_8_peg_4328.
- ATP + H+ + Sulfate -> Adenosine 5'-phosphosulfate + Diphosphate in the cytosol. Sulfate adenylyltransferase (EC 2.7.7.4), encoded by SEED_fig_1060_8_peg_2643.

Subsystem: Nucleotides